Cardiolipin Biosynthesis CL(13:0/i-19:0/i-20:0/24:0) (SMP0625908)

Organism: Rattus norvegicus
Category: Metabolite Pathway / Metabolic
Propagated by homology from SMP0198615

Summary:
Cardiolipin (CL) is an important component of the inner mitochondrial membrane where it constitutes about 20% of the total lipid composition. It is essential for the optimal function of numerous enzymes that are involved in mitochondrial energy metabolism (Wikipedia). Cardiolipin biosynthesis occurs mainly in the mitochondria, but there also exists an alternative synthesis route for CDP-diacylglycerol that takes place in the endoplasmic reticulum. This second route may supplement this pathway. All membrane-localized enzymes are coloured dark green in the image. First, dihydroxyacetone phosphate (or glycerone phosphate) from glycolysis is used by the cytosolic enzyme glycerol-3-phosphate dehydrogenase [NAD(+)] to synthesize sn-glycerol 3-phosphate. Second, the mitochondrial outer membrane enzyme glycerol-3-phosphate acyltransferase esterifies an acyl-group to the sn-1 position of sn-glycerol 3-phosphate to form 1-acyl-sn-glycerol 3-phosphate (lysophosphatidic acid or LPA). Third, the enzyme 1-acyl-sn-glycerol-3-phosphate acyltransferase converts LPA into phosphatidic acid (PA or 1,2-diacyl-sn-glycerol 3-phosphate) by esterifying an acyl-group to the sn-2 position of the glycerol backbone. PA is then transferred to the inner mitochondrial membrane to continue cardiolipin synthesis. Fourth, magnesium-dependent phosphatidate cytidylyltransferase catalyzes the conversion of PA into CDP-diacylglycerol. Fifth, CDP-diacylglycerol--glycerol-3-phosphate 3-phosphatidyltransferase synthesizes phosphatidylglycerophosphate (PGP). Sixth, phosphatidylglycerophosphatase and protein-tyrosine phosphatase dephosphorylates PGP to form phosphatidylglycerol (PG). Last, cardiolipin synthase catalyzes the synthesis of cardiolipin by transferring a phosphatidyl group from a second CDP-diacylglycerol to PG. It requires a divalent metal cation cofactor.

References:
PMID 15057822, PMID 22673903, PMID 15489334, PMID 15632090